# Biosynthesis of cofactors - Croceicoccus marinus (part 2 of 2)
KEGG pathway cman01240
Organism: Croceicoccus marinus (Prokaryotes > Bacteria > Alphaproteobacteria > Croceicoccus)
Genes are placed on KEGG's reference pathway by orthology. The organism may not use every step.

Ubiquinone biosynthesis, prokaryotes, chorismate (+ polyprenyl-PP) => ubiquinol (module M00117, partly present)
(1) Chorismate <=> 4-Hydroxybenzoate. Reaction R01302. No gene is listed for this step.
(2) 4-Hydroxybenzoate + all-trans-Polyprenyl diphosphate => 4-Hydroxy-3-polyprenylbenzoate. all-trans-Polyprenyl diphosphate + 4-Hydroxybenzoate <=> 4-Hydroxy-3-polyprenylbenzoate + Diphosphate (R05000, EC 2.5.1.39). Catalysed by 4-hydroxybenzoate polyprenyltransferase: A9D14_08890.
(3) 4-Hydroxy-3-polyprenylbenzoate => 2-Polyprenylphenol. Reaction R04985. No gene is listed for this step.
(4) 2-Polyprenylphenol => 2-Polyprenyl-6-hydroxyphenol. Reaction R08768. No gene is listed for this step.
(5) 2-Polyprenyl-6-hydroxyphenol => 2-Polyprenyl-6-methoxyphenol. 2-Polyprenyl-6-hydroxyphenol + S-Adenosyl-L-methionine <=> 2-Polyprenyl-6-methoxyphenol + S-Adenosyl-L-homocysteine (R08769, EC 2.1.1.222). Catalysed by 2-polyprenyl-6-hydroxyphenyl methylase / 3-demethylubiquinone-9 3-methyltransferase: A9D14_00020.
(6) 2-Polyprenyl-6-methoxyphenol => 2-Methoxy-6-all-trans-polyprenyl-1,4-benzoquinol. 2-Polyprenyl-6-methoxyphenol + Oxygen <=> 2-Methoxy-6-all-trans-polyprenyl-1,4-benzoquinol + H2O (R12658, EC 1.14.13.-). Catalysed by 2-octaprenyl-6-methoxyphenol hydroxylase: A9D14_07500.
(7) 2-Methoxy-6-all-trans-polyprenyl-1,4-benzoquinol => 5-Methoxy-2-methyl-3-(all-trans-polyprenyl)benzene-1,4-diol. S-Adenosyl-L-methionine + 2-Methoxy-6-all-trans-polyprenyl-1,4-benzoquinol <=> S-Adenosyl-L-homocysteine + 5-Methoxy-2-methyl-3-(all-trans-polyprenyl)benzene-1,4-diol (R09737, EC 2.1.1.201). Catalysed by demethylmenaquinone methyltransferase / 2-methoxy-6-polyprenyl-1,4-benzoquinol methylase: ubiE (A9D14_14250).
(8) 5-Methoxy-2-methyl-3-(all-trans-polyprenyl)benzene-1,4-diol => 3-Demethylubiquinol. 5-Methoxy-2-methyl-3-(all-trans-polyprenyl)benzene-1,4-diol + Reduced acceptor + Oxygen <=> 3-Demethylubiquinol + Acceptor + H2O (R12067, EC 1.14.99.60). Catalysed by 3-demethoxyubiquinol 3-hydroxylase: A9D14_13730.
(9) 3-Demethylubiquinol => Ubiquinol. S-Adenosyl-L-methionine + 3-Demethylubiquinol <=> S-Adenosyl-L-homocysteine + Ubiquinol (R12657, EC 2.1.1.64). Catalysed by 2-polyprenyl-6-hydroxyphenyl methylase / 3-demethylubiquinone-9 3-methyltransferase: A9D14_00020.

Siroheme biosynthesis, glutamyl-tRNA => siroheme (module M00846, partly present)
(1) L-Glutamyl-tRNA(Glu) => (S)-4-Amino-5-oxopentanoate. Reaction R04109. No gene is listed for this step.
(2) (S)-4-Amino-5-oxopentanoate => 5-Aminolevulinate. Reaction R02272. No gene is listed for this step.
(3) 5-Aminolevulinate => Porphobilinogen. Reaction R00036 (A9D14_13515), as in step 4 of module M00121.
(4) Porphobilinogen => Hydroxymethylbilane. Reaction R00084 (A9D14_07485), as in step 5 of module M00121.
(5) Hydroxymethylbilane => Uroporphyrinogen III. Reaction R03165 (A9D14_07490), as in step 6 of module M00121.
(6) Uroporphyrinogen III => Precorrin 2. 2 S-Adenosyl-L-methionine + Uroporphyrinogen III <=> 2 S-Adenosyl-L-homocysteine + Precorrin 2 (R03194, EC 2.1.1.107). Catalysed by uroporphyrin-III C-methyltransferase / precorrin-2 dehydrogenase / sirohydrochlorin ferrochelatase: A9D14_09095; uroporphyrin-III C-methyltransferase: A9D14_07285, A9D14_08820.
(7) Precorrin 2 => Sirohydrochlorin. Precorrin 2 + NAD+ <=> Sirohydrochlorin + NADH + H+ (R03947, EC 1.3.1.76). Catalysed by uroporphyrin-III C-methyltransferase / precorrin-2 dehydrogenase / sirohydrochlorin ferrochelatase: A9D14_09095.
(8) Sirohydrochlorin => Siroheme. Siroheme + 2 H+ <=> Fe2+ + Sirohydrochlorin (R02864, EC 4.99.1.4). Catalysed by uroporphyrin-III C-methyltransferase / precorrin-2 dehydrogenase / sirohydrochlorin ferrochelatase: A9D14_09095.

Thiamine biosynthesis, prokaryotes, AIR (+ DXP/tyrosine) => TMP/TPP (module M00127, partly present)
(1) Sulfur-carrier protein => Adenylyl-[sulfur-carrier protein]. Reaction R07459. No gene is listed for this step.
(2) Adenylyl-[sulfur-carrier protein] => Thiocarboxy-[sulfur-carrier protein]. Reaction R07461. No gene is listed for this step.
(3) New starting compound: L-Tyrosine => Iminoglycine. Reaction R10246. No gene is listed for this step.
(4) 1-Deoxy-D-xylulose 5-phosphate + Iminoglycine + Thiocarboxy-[sulfur-carrier protein] => 2-[(2R,5Z)-2-Carboxy-4-methylthiazol-5(2H)-ylidene]ethyl phosphate. 1-Deoxy-D-xylulose 5-phosphate + Iminoglycine + Thiocarboxy-[sulfur-carrier protein] <=> 2-[(2R,5Z)-2-Carboxy-4-methylthiazol-5(2H)-ylidene]ethyl phosphate + Sulfur-carrier protein + 2 H2O (R10247, EC 2.8.1.10). Catalysed by thiazole synthase: A9D14_13355.
(5) 2-[(2R,5Z)-2-Carboxy-4-methylthiazol-5(2H)-ylidene]ethyl phosphate => 2-(2-Carboxy-4-methylthiazol-5-yl)ethyl phosphate. Reaction R09977. No gene is listed for this step.
(6) New starting compound: Aminoimidazole ribotide => 4-Amino-2-methyl-5-(phosphooxymethyl)pyrimidine. Aminoimidazole ribotide + S-Adenosyl-L-methionine <=> 4-Amino-2-methyl-5-(phosphooxymethyl)pyrimidine + 5'-Deoxyadenosine + L-Methionine + Formate + CO (R03472, EC 4.1.99.17). Catalysed by phosphomethylpyrimidine synthase: A9D14_09325.
(7) 4-Amino-2-methyl-5-(phosphooxymethyl)pyrimidine => 4-Amino-5-hydroxymethyl-2-methylpyrimidine diphosphate. ATP + 4-Amino-2-methyl-5-(phosphooxymethyl)pyrimidine <=> ADP + 4-Amino-5-hydroxymethyl-2-methylpyrimidine diphosphate (R04509, EC 2.7.4.7). Catalysed by hydroxymethylpyrimidine/phosphomethylpyrimidine kinase: A9D14_10890.
(8) 4-Amino-5-hydroxymethyl-2-methylpyrimidine diphosphate + 2-(2-Carboxy-4-methylthiazol-5-yl)ethyl phosphate => Thiamin monophosphate. 4-Amino-5-hydroxymethyl-2-methylpyrimidine diphosphate + 2-(2-Carboxy-4-methylthiazol-5-yl)ethyl phosphate <=> Thiamin monophosphate + Diphosphate + CO2 (R10712, EC 2.5.1.3). Catalysed by thiamine-phosphate pyrophosphorylase: A9D14_05140, A9D14_11960.
(9) Thiamin monophosphate => Thiamin diphosphate. ATP + Thiamin monophosphate <=> ADP + Thiamin diphosphate (R00617, EC 2.7.4.16). Catalysed by thiamine-monophosphate kinase: A9D14_01705.

Pyridoxal phosphate biosynthesis, erythrose-4P => pyridoxal-P (module M00124, partly present)
(1) D-Erythrose 4-phosphate <=> 4-Phospho-D-erythronate. Reaction R01825. No gene is listed for this step.
(2) 4-Phospho-D-erythronate <=> 2-Oxo-3-hydroxy-4-phosphobutanoate. Reaction R04210. No gene is listed for this step.
(3) 2-Oxo-3-hydroxy-4-phosphobutanoate <=> O-Phospho-4-hydroxy-L-threonine. O-Phospho-4-hydroxy-L-threonine + 2-Oxoglutarate <=> 2-Oxo-3-hydroxy-4-phosphobutanoate + L-Glutamate (R05085, EC 2.6.1.52). Catalysed by phosphoserine aminotransferase: A9D14_07385.
(4) O-Phospho-4-hydroxy-L-threonine => 2-Amino-3-oxo-4-phosphonooxybutyrate. O-Phospho-4-hydroxy-L-threonine + NAD+ <=> 2-Amino-3-oxo-4-phosphonooxybutyrate + NADH + H+ (R05681, EC 1.1.1.262). Catalysed by 4-hydroxythreonine-4-phosphate dehydrogenase: A9D14_11155.
(5) 2-Amino-3-oxo-4-phosphonooxybutyrate => 3-Amino-2-oxopropyl phosphate. 2-Amino-3-oxo-4-phosphonooxybutyrate <=> 3-Amino-2-oxopropyl phosphate + CO2 (R07406, EC 1.1.1.262). Catalysed by 4-hydroxythreonine-4-phosphate dehydrogenase: A9D14_11155.
(6) 3-Amino-2-oxopropyl phosphate => Pyridoxine phosphate. 3-Amino-2-oxopropyl phosphate + 1-Deoxy-D-xylulose 5-phosphate <=> Pyridoxine phosphate + Orthophosphate + 2 H2O (R05838, EC 2.6.99.2). Catalysed by pyridoxine 5-phosphate synthase: A9D14_09060.
(7) Pyridoxine phosphate => Pyridoxal phosphate. Pyridoxine phosphate + Oxygen <=> Hydrogen peroxide + Pyridoxal phosphate (R00278, EC 1.4.3.5). Catalysed by pyridoxamine 5'-phosphate oxidase: A9D14_13840.

F420 biosynthesis, archaea (module M00378, partly present)
(1) 5-Amino-6-(1-D-ribitylamino)uracil => 5-Amino-5-(4-hydroxybenzyl)-6-(D-ribitylimino)-5,6-dihydrouracil. Reaction R12161. No gene is listed for this step.
(2) 5-Amino-5-(4-hydroxybenzyl)-6-(D-ribitylimino)-5,6-dihydrouracil => 7,8-Didemethyl-8-hydroxy-5-deazariboflavin. Reaction R12162. No gene is listed for this step.
(3) New starting compound: (2S)-2-Phospholactate => (2S)-Lactyl-2-diphospho-5'-guanosine. (2S)-2-Phospholactate + GTP <=> (2S)-Lactyl-2-diphospho-5'-guanosine + Diphosphate (R09397, EC 2.7.7.68). Catalysed by 2-phospho-L-lactate/phosphoenolpyruvate guanylyltransferase: A9D14_14820.
(4) (2S)-Lactyl-2-diphospho-5'-guanosine + 7,8-Didemethyl-8-hydroxy-5-deazariboflavin => Coenzyme F420-0. 7,8-Didemethyl-8-hydroxy-5-deazariboflavin + (2S)-Lactyl-2-diphospho-5'-guanosine <=> Coenzyme F420-0 + GMP (R09398, EC 2.7.8.28). Catalysed by LPPG:FO 2-phospho-L-lactate transferase: A9D14_14815.
(5) Coenzyme F420-0 => Coenzyme F420-1. Coenzyme F420-0 + GTP + L-Glutamate <=> Coenzyme F420-1 + GDP + Orthophosphate (R09399, EC 6.3.2.31). Catalysed by coenzyme F420-0:L-glutamate ligase / coenzyme F420-1:gamma-L-glutamate ligase: A9D14_14810.
(6) Coenzyme F420-1 => Coenzyme F420. Coenzyme F420-1 + GTP + L-Glutamate <=> Coenzyme F420 + GDP + Orthophosphate (R09400, EC 6.3.2.34). Catalysed by coenzyme F420-0:L-glutamate ligase / coenzyme F420-1:gamma-L-glutamate ligase: A9D14_14810.

C1-unit interconversion, prokaryotes (module M00140, partly present)
(1) Tetrahydrofolate => 5,10-Methylenetetrahydrofolate. 5,10-Methylenetetrahydrofolate + Glycine + H2O <=> Tetrahydrofolate + L-Serine (R00945, EC 2.1.2.1). Catalysed by glycine hydroxymethyltransferase: glyA (A9D14_06170).
(2) 5,10-Methylenetetrahydrofolate <=> 5,10-Methenyltetrahydrofolate. 5,10-Methylenetetrahydrofolate + NADP+ <=> 5,10-Methenyltetrahydrofolate + NADPH (R01220, EC 1.5.1.5). Catalysed by methylenetetrahydrofolate dehydrogenase (NADP+) / methenyltetrahydrofolate cyclohydrolase: A9D14_02775, A9D14_17185.
(3) 5,10-Methenyltetrahydrofolate <=> 10-Formyltetrahydrofolate. 5,10-Methenyltetrahydrofolate + H2O <=> 10-Formyltetrahydrofolate + H+ (R01655, EC 3.5.4.9). Catalysed by methylenetetrahydrofolate dehydrogenase (NADP+) / methenyltetrahydrofolate cyclohydrolase: A9D14_02775, A9D14_17185.
(4) 10-Formyltetrahydrofolate => Tetrahydrofolate. Reaction R00943. No gene is listed for this step.

Pantothenate biosynthesis, valine/L-aspartate => pantothenate (module M00119, partly present)
(1) L-Valine <=> 3-Methyl-2-oxobutanoic acid. L-Valine + 2-Oxoglutarate <=> 3-Methyl-2-oxobutanoic acid + L-Glutamate (R01214, EC 2.6.1.42). Catalysed by branched-chain amino acid aminotransferase: A9D14_05665.
(2) 3-Methyl-2-oxobutanoic acid => 2-Dehydropantoate. 5,10-Methylenetetrahydrofolate + 3-Methyl-2-oxobutanoic acid + H2O <=> Tetrahydrofolate + 2-Dehydropantoate (R01226, EC 2.1.2.11). Catalysed by 3-methyl-2-oxobutanoate hydroxymethyltransferase: A9D14_04265.
(3) 2-Dehydropantoate => (R)-Pantoate. Reaction R02472. No gene is listed for this step.
(4) New starting compound: L-Aspartate => beta-Alanine. Reaction R00489. No gene is listed for this step.
(5) (R)-Pantoate + beta-Alanine => Pantothenate. ATP + (R)-Pantoate + beta-Alanine <=> AMP + Diphosphate + Pantothenate (R02473, EC 6.3.2.1). Catalysed by pantoate--beta-alanine ligase: A9D14_00285.

Further reactions
- Cobyrinate => Cob(II)yrinate a,c diamide. Cobyrinate + 2 L-Glutamine + 2 ATP + 2 H2O <=> Cob(II)yrinate a,c diamide + 2 L-Glutamate + 2 ADP + 2 Orthophosphate (R05815, EC 6.3.5.11). Catalysed by cobyrinic acid a,c-diamide synthase: A9D14_15310.
- Hydrogenobyrinate => Hydrogenobyrinate a,c diamide. Hydrogenobyrinate + 2 L-Glutamine + 2 ATP + 2 H2O <=> Hydrogenobyrinate a,c diamide + 2 Orthophosphate + 2 L-Glutamate + 2 ADP (R05224, EC 6.3.5.9). Catalysed by cobyrinic acid a,c-diamide synthase: A9D14_15310.
- Hydrogenobyrinate a,c diamide => Cob(II)yrinate a,c diamide. Hydrogenobyrinate a,c diamide + Cobalt ion + ATP + H2O <=> Cob(II)yrinate a,c diamide + Orthophosphate + ADP + H+ (R05227, EC 6.6.1.2). Catalysed by cobaltochelatase CobS: A9D14_01775; cobaltochelatase CobT: A9D14_09455.
- Demethylmenaquinol => Menaquinol. Demethylmenaquinol + S-Adenosyl-L-methionine <=> Menaquinol + S-Adenosyl-L-homocysteine (R09736, EC 2.1.1.163). Catalysed by demethylmenaquinone methyltransferase / 2-methoxy-6-polyprenyl-1,4-benzoquinol methylase: ubiE.
- Coproporphyrin III => Fe-coproporphyrin III. Fe-coproporphyrin III + 2 H+ <=> Coproporphyrin III + Fe2+ (R11329, EC 4.99.1.9). Catalysed by protoporphyrin/coproporphyrin ferrochelatase: A9D14_12605.
- L-Formylkynurenine => L-Kynurenine. L-Formylkynurenine + H2O <=> Formate + L-Kynurenine (R01959, EC 3.5.1.9). Catalysed by arylformamidase: A9D14_07370.
- D-Fructose 6-phosphate => D-Mannose 6-phosphate. D-Mannose 6-phosphate <=> D-Fructose 6-phosphate (R00772, EC 5.3.1.8). Catalysed by mannose-6-phosphate isomerase: A9D14_01205, A9D14_17870.
- Glycine => 5-Aminolevulinate. Succinyl-CoA + Glycine <=> 5-Aminolevulinate + CoA + CO2 (R00830, EC 2.3.1.37). Catalysed by 5-aminolevulinate synthase: A9D14_02310.
- D-Glucose 1-phosphate => UDP-glucose. UTP + D-Glucose 1-phosphate <=> Diphosphate + UDP-glucose (R00289, EC 2.7.7.9). Catalysed by UTP--glucose-1-phosphate uridylyltransferase: A9D14_12030.
- UDP-glucose => UDP-glucuronate. UDP-glucose + H2O + 2 NAD+ <=> UDP-glucuronate + 2 NADH + 2 H+ (R00286, EC 1.1.1.22). Catalysed by UDPglucose 6-dehydrogenase: A9D14_10645.
- L-Gulonate => L-Gulono-1,4-lactone. L-Gulono-1,4-lactone + H2O <=> L-Gulonate (R02933, EC 3.1.1.17). Catalysed by gluconolactonase: A9D14_07935.
- GTP => (8S)-3',8-Cyclo-7,8-dihydroguanosine 5'-triphosphate. GTP + S-Adenosyl-L-methionine + Reduced acceptor <=> (8S)-3',8-Cyclo-7,8-dihydroguanosine 5'-triphosphate + 5'-Deoxyadenosine + L-Methionine + Acceptor (R09394, EC 4.1.99.22). Catalysed by GTP 3',8-cyclase: A9D14_08995.
- Precursor Z => Molybdopterin. Precursor Z + 2 Thiocarboxy-[sulfur-carrier protein] <=> Molybdopterin + 2 Sulfur-carrier protein (R09395, EC 2.8.1.12). Catalysed by molybdopterin synthase catalytic subunit: A9D14_08985.
- Adenylated molybdopterin => Molybdoenzyme molybdenum cofactor. Adenylated molybdopterin + Molybdate <=> Molybdoenzyme molybdenum cofactor + AMP + H2O (R09735, EC 2.10.1.1). Catalysed by molybdopterin molybdotransferase: A9D14_05420.
- 3-Aminopropanal => beta-Alanine. 3-Aminopropanal + NAD+ + H2O <=> beta-Alanine + NADH + H+ (R00904, EC 1.2.1.3). Catalysed by aldehyde dehydrogenase (NAD+): A9D14_14490.
- 8-Amino-7-(carboxyamino)nonanoate => Dethiobiotin. 8-Amino-7-(carboxyamino)nonanoate + ATP <=> Dethiobiotin + ADP + Orthophosphate (R12934, EC 6.3.3.3). Catalysed by dethiobiotin synthetase: A9D14_14055.
- Chorismate => 4-Amino-4-deoxychorismate. Chorismate + L-Glutamine <=> 4-Amino-4-deoxychorismate + L-Glutamate (R01716, EC 2.6.1.85). Catalysed by para-aminobenzoate synthetase component I: A9D14_02970.
- 4-Amino-4-deoxychorismate => 4-Aminobenzoate. 4-Amino-4-deoxychorismate <=> 4-Aminobenzoate + Pyruvate (R05553, EC 4.1.3.38). Catalysed by 4-amino-4-deoxychorismate lyase: A9D14_12005.
- Heme => Heme O. Heme + H2O + trans,trans-Farnesyl diphosphate <=> Heme O + Diphosphate (R07411, EC 2.5.1.141). Catalysed by heme o synthase: A9D14_09040.
- GTP => 7,8-Dihydroneopterin 3'-triphosphate. GTP + H2O <=> 7,8-Dihydroneopterin 3'-triphosphate + Formate (R00424, EC 3.5.4.16). Catalysed by GTP cyclohydrolase IA: A9D14_08630.
- 4-Methyl-5-(2-phosphooxyethyl)thiazole + 4-Amino-5-hydroxymethyl-2-methylpyrimidine diphosphate => Thiamin monophosphate. 4-Amino-5-hydroxymethyl-2-methylpyrimidine diphosphate + 4-Methyl-5-(2-phosphooxyethyl)thiazole <=> Diphosphate + Thiamin monophosphate (R03223, EC 2.5.1.3). Catalysed by thiamine-phosphate pyrophosphorylase: A9D14_05140, A9D14_11960.
- NAD+ => NADP+. ATP + NAD+ <=> ADP + NADP+ (R00104, EC 2.7.1.23). Catalysed by NAD+ kinase: A9D14_04880.
- Dihydrofolate <=> Folate. Dihydrofolate + NAD+ <=> Folate + NADH + H+ (R02235, EC 1.5.1.3). Catalysed by dihydrofolate reductase: A9D14_13955.
- Folate => Tetrahydrofolate. Tetrahydrofolate + 2 NAD+ <=> Folate + 2 NADH + 2 H+ (R00937, EC 1.5.1.3). Catalysed by dihydrofolate reductase: A9D14_13955.
- Tetrahydrofolate <=> THF-L-glutamate. ATP + Tetrahydrofolate + L-Glutamate <=> ADP + Orthophosphate + THF-L-glutamate (R00942, EC 6.3.2.17). Catalysed by dihydrofolate synthase / folylpolyglutamate synthase: A9D14_04470.
- Folate => Tetrahydrofolate. Tetrahydrofolate + 2 NADP+ <=> Folate + 2 NADPH + 2 H+ (R00940, EC 1.5.1.3). Catalysed by dihydrofolate reductase: A9D14_13955.
- Dihydrofolate <=> Folate. Dihydrofolate + NADP+ <=> Folate + NADPH + H+ (R02236, EC 1.5.1.3). Catalysed by dihydrofolate reductase: A9D14_13955.
- 4-Amino-5-hydroxymethyl-2-methylpyrimidine => 4-Amino-2-methyl-5-(phosphooxymethyl)pyrimidine. ATP + 4-Amino-5-hydroxymethyl-2-methylpyrimidine <=> ADP + 4-Amino-2-methyl-5-(phosphooxymethyl)pyrimidine (R03471, EC 2.7.1.49). Catalysed by hydroxymethylpyrimidine/phosphomethylpyrimidine kinase: A9D14_10890.
- Enzyme N6-(dihydrolipoyl)lysine <=> Enzyme N6-(lipoyl)lysine. Enzyme N6-(dihydrolipoyl)lysine + NAD+ <=> Enzyme N6-(lipoyl)lysine + NADH + H+ (R07618, EC 1.8.1.4). Catalysed by dihydrolipoyl dehydrogenase: A9D14_04210, A9D14_07630.
- L-Methionine => S-Adenosyl-L-methionine. Orthophosphate + Diphosphate + S-Adenosyl-L-methionine <=> ATP + L-Methionine + H2O (R00177, EC 2.5.1.6). Catalysed by S-adenosylmethionine synthetase: A9D14_12070.
- Cob(I)alamin => Cobamide coenzyme. ATP + Cob(I)alamin <=> Triphosphate + Cobamide coenzyme (R01492, EC 2.5.1.17). Catalysed by cob(I)alamin adenosyltransferase: A9D14_12580; cob(I)alamin adenosyltransferase: A9D14_15305.
- 3-(4-Hydroxyphenyl)pyruvate => Homogentisate. 3-(4-Hydroxyphenyl)pyruvate + Oxygen <=> Homogentisate + CO2 (R02521, EC 1.13.11.27). Catalysed by 4-hydroxyphenylpyruvate dioxygenase: A9D14_01100.
- L-Cysteine => [Enzyme]-S-sulfanylcysteine. [Enzyme]-cysteine + L-Cysteine <=> [Enzyme]-S-sulfanylcysteine + L-Alanine (R07460, EC 2.8.1.7). Catalysed by cysteine desulfurase: A9D14_02985, A9D14_02990.
- 7,8-Dihydrobiopterin => Tetrahydrobiopterin. Tetrahydrobiopterin + NADP+ <=> 7,8-Dihydrobiopterin + NADPH + H+ (R11765, EC 1.5.1.3). Catalysed by dihydrofolate reductase: A9D14_13955.
- THF-polyglutamate <=> THF-polyglutamate. ATP + THF-polyglutamate(n) + L-Glutamate <=> ADP + Orthophosphate + THF-polyglutamate(n+1) (R04241, EC 6.3.2.17). Catalysed by dihydrofolate synthase / folylpolyglutamate synthase: A9D14_04470.

Modules complete in this genome
- Adenine ribonucleotide biosynthesis, IMP => ADP,ATP (M00049)
- Pyrimidine ribonucleotide biosynthesis, UMP => UDP/UTP,CDP/CTP (M00052)
- NAD biosynthesis, aspartate => quinolinate => NAD (M00115)
- Glutathione biosynthesis, glutamate => glutathione (M00118)
- Coenzyme A biosynthesis, pantothenate => CoA (M00120)
- Cobalamin biosynthesis, cobyrinate a,c-diamide => cobalamin (M00122)
- Biotin biosynthesis, pimeloyl-ACP/CoA => biotin (M00123)
- Pimeloyl-ACP biosynthesis, BioC-BioH pathway, malonyl-ACP => pimeloyl-ACP (M00572)
